One subsystem of Lactobacillus paracasei subsp. paracasei Lpp41 (Tjmoutinho/Lactobacillus), a genome-scale metabolic model of Lacticaseibacillus paracasei subsp. paracasei Lpp41: 7 reactions and 5 genes.
The model file names no subsystems; reactions are grouped by the subsystem or pathway that their identifiers have in BiGG, VMH, KEGG or MetaCyc, so a group may be only a fragment of its pathway.

1. UDP-N-acetylmuramoyl-L-alanyl-D-glutamate:L-lysine gamma-ligase (ADP-forming), EC 6.3.2.7
   ATP + L-Lysine + UDP-N-acetylmuramoyl-L-alanyl-D-glutamate <-> ADP + Phosphate + H+ + UDP-N-acetylmuramoyl-L-alanyl-D-glutamyl-L-lysine  (cytosol)
   Genes: 1256208_._3_._peg_._327

2. Undecaprenyl-diphosphate phosphohydrolase, EC 3.6.1.27
   H2O + Bactoprenyl diphosphate -> Phosphate + 2 H+ + Undecaprenylphosphate  (cytosol)
   Genes: 1256208_._3_._peg_._2744

3. UDPMurAc(oyl-L-Ala-D-gamma-Glu-L-Lys-D-Ala-D-Ala):undecaprenyl-phosphate phospho-N-acetylmuramoyl-pentapeptide-transferase, EC 2.7.8.13
   Undecaprenylphosphate + UDPMurAc(oyl-L-Ala-D-gamma-Glu-L-Lys-D-Ala-D-Ala) <-> UMP + MurAc(oyl-L-Ala-D-gamma-Glu-L-Lys-D-Ala-D-Ala)-diphospho- undecaprenol  (cytosol)
   Genes: 1256208_._3_._peg_._1378

4. UDP-N-acetylmuramoyl-L-alanyl-gamma-D-glutamyl-meso-2,6-diaminopimeloyl-D-alanyl-D-alanine:undecaprenyl-phosphate phospho-N-acetylmuramoyl-pentapeptide-transferase, EC 2.7.8.13
   Undecaprenylphosphate + UDP-N-acetylmuramoyl-L-alanyl-D-glutamyl-6-carboxy-L-lysyl-D-alanyl- D-alanine <-> UMP + Undecaprenyl-diphospho-N-acetylmuramoyl-L-alanyl-D-glutamyl-meso-2-6-diaminopimeloyl-D-alanyl-D-alanine  (cytosol)
   Genes: 1256208_._3_._peg_._1378

5. UDP-N-acetyl-D-glucosamine:undecaprenyl-diphospho-N-acetylmuramoyl-L-alanyl-gamma-D-glutamyl-meso-2,6-diaminopimeloyl-D-alanyl-D-alanine 4-beta-N-acetylglucosaminlytransferase, EC 2.4.1.227
   UDP-N-acetylglucosamine + Undecaprenyl-diphospho-N-acetylmuramoyl-L-alanyl-D-glutamyl-meso-2-6-diaminopimeloyl-D-alanyl-D-alanine <-> UDP + Undecaprenyl-diphospho-N-acetylmuramoyl--N-acetylglucosamine-L-ala-D-glu-meso-2-6-diaminopimeloyl-D-ala-D-ala  (cytosol)
   Genes: 1256208_._3_._peg_._2609

6. UDP-N-acetyl-D-glucosamine:N-acetyl-alpha-D-muramyl(oyl-L-Ala-gamma-D-Glu-L-Lys-D-Ala-D-Ala)-diphosphoundecaprenol 4-beta-N-acetylglucosaminlytransferase, EC 2.4.1.227
   UDP-N-acetylglucosamine + MurAc(oyl-L-Ala-D-gamma-Glu-L-Lys-D-Ala-D-Ala)-diphospho- undecaprenol <-> UDP + Undecaprenyl-diphospho-N-acetylmuramoyl-(N-acetylglucosamine)-L-alanyl-gamma-D-glutamyl-L-lysyl-D-alanyl-D-alanine  (cytosol)
   Genes: 1256208_._3_._peg_._2609

7. Undecaprenyl-diphospho-N-acetylmuramoyl-(N-acetylglucosamine)-L-alanyl-gamma-D-glutamyl-L-lysyl-D-alanyl-D-alanine:ammonia ligase (ADP-forming), EC 6.3.5.-
   ATP + NH3 + Undecaprenyl-diphospho-N-acetylmuramoyl-(N-acetylglucosamine)-L-alanyl-gamma-D-glutamyl-L-lysyl-D-alanyl-D-alanine -> ADP + Phosphate + H+ + Undecaprenyl-diphospho-N-acetylmuramoyl-(N-acetylglucosamine)-L-alanyl-D-isoglutaminyl-L-lysyl-D-alanyl-D-alanine  (cytosol)
   Genes: 1256208_._3_._peg_._703

Genes: 1256208_._3_._peg_._2609, 1256208_._3_._peg_._1378, 1256208_._3_._peg_._327, 1256208_._3_._peg_._703, 1256208_._3_._peg_._2744

Subsystem: Peptidoglycan biosynthesis